Organism: Saccharomyces cerevisiae
Category: Metabolite Pathway / Metabolic

Description
The biosynthesis of cardiolipin (CL) begins in the endoplasmic reticulum. Glycerone phosphate interacts with an NADPH resulting in the release of NADP and glycerol 3-phosphate. Glycerol 3-phosphate reacts with glycerol-3-phosphate O-acyltransferase resulting in the release of 1-acyl-sn-glycerol 3-phosphate (lysophosphatidic acid or LysoPA). The resulting compound reacts with an acyl-CoA via lysophosphatidate acyltransferase, resulting in the release of a phosphatidic acid (PA or 1,2-diacyl-sn-glycerol 3-phosphate). Phosphatidic acid is transported to the mitochondrial outer membrane. Once in, it gets transported into the mitochondrial inner membrane. The phosphatidic acid reacts with cytidine triphosphate through a phosphatidate cytidyltransferase resulting in the release of a CDP-diacylglycerol (CDP-DG). The resulting compound reacts with a glycerol 3-phosphate through a CDP-diacylglycerol-glycerol-3-phosphate 3-phosphatidyltransferase resulting in the release of cytidine monophosphate and phosphatidylglycerophosphate (PGP). PGP reacts with phosphatidylglycerophosphatase GEP4 resulting in the release of phosphatidylglycerol (PG). PG reacts with a CDP-DG through a cardiolipin synthase resulting in the release of CL and cytidine monophosphate. Cardiolipin remodelling begins with the removal of an acyl chain to form 1-monolysocardiolipin (1-MLCL) via the lipase Cld1p. This is followed by the enzyme Taz1p transferring an acyl chain from a phospholipid (e.g. phosphatidylcholine) to reform cardiolipin.

Reactions
1. Hydrogen Ion + Glycerone phosphate + NADPH => NADP + Glycerol 3-phosphate
2. (2E)-Hexadecenoyl-CoA + Glycerol 3-phosphate => Coenzyme A + 1-palmitoylglycerol 3-phosphate; catalyst: Glycerol-3-phosphate O-acyltransferase (GPT2, SCT1)
3. Palmityl-CoA + 1-palmitoylglycerol 3-phosphate => Coenzyme A + PA(10:0/12:0); catalyst: oleoyl-CoA: lysophosphatidate acyltransferase (LOA1, ALE1, TGL4, SLC1, TGL5)
4. Transport: PA(10:0/12:0) [Endoplasmic Reticulum] => PA(10:0/12:0) [Mitochondrial Outer Membrane]; transporter: ERMES COMPLEX (MMM1, MDM12, MDM10, MDM34)
5. Transport: PA(10:0/12:0) [Mitochondrial Outer Membrane] => PA(10:0/12:0) [Inner Membrane]; transporter: Ups1/Mdm35p heterodimer (UPS1, MDM35)
6. PA(10:0/12:0) + Cytidine triphosphate + Hydrogen Ion => CDP-DG(10:0/12:0) + Pyrophosphate; catalyst: Phosphatidate cytidylyltransferase (CDS1, TAM41); EC 2.7.7.41
7. CDP-DG(10:0/12:0) + Glycerol 3-phosphate => Cytidine monophosphate + PGP(16:0/16:0) + Hydrogen Ion; catalyst: CDP-diacylglycerol--glycerol-3-phosphate 3-phosphatidyltransferase (PGS1); EC 2.7.8.5
8. Water + PGP(16:0/16:0) => PG(16:0/16:0) + Phosphate; catalyst: Phosphatidylglycerophosphatase GEP4, mitochondrial (GEP4); EC 3.1.3.27
9. PG(16:0/16:0) + CDP-DG(18:0/20:0) => Cytidine monophosphate + Hydrogen Ion + CL(10:0/12:0/18:0/20:0); catalyst: Cardiolipin synthase (CMP-forming) (CRD1); EC 2.7.8.41
10. CL(10:0/12:0/18:0/20:0) => CL(10:0/12:0/18:0/20:0) (the change is not specified)
11. CL(10:0/12:0/18:0/20:0) => 1-MLCL(0:0/12:0/18:0/20:0); catalyst: lipase Cldp1 (CENPK1137D_3078)
12. 1-MLCL(0:0/12:0/18:0/20:0) => 2-MLCL(12:0/18:0/20:0/0:0)
13. 2-MLCL(12:0/18:0/20:0/0:0) => 2-MLCL(12:0/18:0/20:0/0:0) (the change is not specified)
14. 2-MLCL(12:0/18:0/20:0/0:0) => CL(10:0/12:0/18:0/20:0); catalyst: transacylase Taz1p (CENPK1137D_1833)

Proteins
Glycerol-3-phosphate O-acyltransferase 2 (GPT2, P36148); Glycerol-3-phosphate O-acyltransferase 1 (SCT1, P32784); acyl-CoA:lyso-phospholipid acyltransferase (ALE1, Q08548); Probable 1-acyl-sn-glycerol-3-phosphate acyltransferase (SLC1, P33333); Lipase 4 (TGL4, P36165); Lysophosphatidic acid:oleoyl-CoA acyltransferase 1 (LOA1, Q06508); Lipase 5 (TGL5, Q12043); CDP-diacylglycerol--glycerol-3-phosphate 3-phosphatidyltransferase (PGS1, P25578); Phosphatidate cytidylyltransferase, mitochondrial (TAM41, P53230); Phosphatidylglycerophosphatase GEP4, mitochondrial (GEP4, P38812); Protein UPS1, mitochondrial (UPS1, Q05776); Mitochondrial distribution and morphology protein 34 (MDM34, P53083); Phosphatidate cytidylyltransferase (CDS1, P38221); Mitochondrial distribution and morphology protein 35 (MDM35, O60200); Maintenance of mitochondrial morphology protein 1 (MMM1, P41800); Mitochondrial distribution and morphology protein 10 (MDM10, P18409); Mitochondrial distribution and morphology protein 12 (MDM12, Q92328); Cardiolipin synthase (CMP-forming) (CRD1, Q07560); lipase Cldp1 (CENPK1137D_3078, N1P9W4); transacylase Taz1p (CENPK1137D_1833, N1NWI7)

Metabolites
(2E)-Hexadecenoyl-CoA; 1-MLCL(0:0/12:0/18:0/20:0); 1-palmitoylglycerol 3-phosphate; 2-MLCL(12:0/18:0/20:0/0:0); CDP-DG(10:0/12:0); CDP-DG(18:0/20:0); CL(10:0/12:0/18:0/20:0); Coenzyme A; Cytidine monophosphate; Cytidine triphosphate; Glycerol 3-phosphate; Glycerone phosphate; Hydrogen Ion; NADP; NADPH; PA(10:0/12:0); PG(16:0/16:0); PGP(16:0/16:0); Palmityl-CoA; Phosphate; Pyrophosphate; Water

References
PMID 8196651, PMID 7961476, PMID 15210723, PMID 7476212, PMID 8789261, PMID 9169874, PMID 11544256, PMID 8196765, PMID 24374639, PMID 7608137, PMID 1332308, PMID 8972579, PMID 8203164

Pathway: Cardiolipin Biosynthesis CL(10:0/12:0/18:0/20:0) (SMP0003050, PW003848)